Citric Acid Cycle in an organism or community that the file does not name
Subsystem of SRR9274601.asm1 (Gibbons-Lab/2021_microbiome_course_data), a genome-scale metabolic model of an organism or community that the file does not name. It holds 16 reactions and 21 genes.
The model file names no subsystems; reactions are grouped by the subsystem or pathway that their identifiers have in BiGG, VMH, KEGG or MetaCyc, so a group may be only a fragment of its pathway.

1. Oxoglutarate dehydrogenase (dihydrolipoamide S-succinyltransferase), EC 2.3.1.61
   CoA + S Succinyldihydrolipoamide → Dihydrolipoamide + Succinyl-CoA  (cytosol)
   Genes: k141_127_131

2. Succinyl-CoA synthetase (ADP-forming), EC 6.2.1.5
   ATP + CoA + Succinate ⇌ ADP + Phosphate + Succinyl-CoA  (cytosol)
   Genes: k141_265_33 or (k141_117_51 and k141_117_52)

3. FRD, EC 1.3.5.1
   FADH2 + Fumarate → FAD + Succinate  (cytosol)
   Genes: k141_265_38

4. Fumarate reductase
   Fumarate + Menaquinol 8 → Menaquinone 8 + Succinate  (cytosol)
   Genes: k141_265_38

5. Fumarate reductase, EC 1.3.99.1
   2-Demethylmenaquinol 8 + Fumarate → 2-Demethylmenaquinone 8 + Succinate  (cytosol)
   Genes: k141_265_38

6. Fumarase, EC 4.2.1.2
   Fumarate + H2O ⇌ L-Malate  (cytosol)
   Genes: k141_173_5 or k141_221_7

7. Malate dehydrogenase, EC 1.1.1.299, 1.1.1.37
   L-Malate + NAD+ ⇌ H+ + NADH + Oxaloacetate  (cytosol)
   Genes: k141_284_112

8. Citrate synthase, EC 2.3.3.1, 2.3.3.16, 2.3.3.3
   Acetyl-CoA + H2O + Oxaloacetate → Citrate + CoA + H+  (cytosol)
   Genes: k141_253_55

9. Aconitate hydratase, EC 4.2.1.3
   Citrate ⇌ Isocitrate  (cytosol)
   Genes: k141_253_53 or (k141_107_7 and k141_107_8)

10. Aconitase (half-reaction B, Isocitrate hydro-lyase), EC 4.2.1.3
   Cis-Aconitate + H2O ⇌ Isocitrate  (cytosol)
   Genes: k141_253_53

11. Isocitrate dehydrogenase (NADP), EC 1.1.1.42
   Isocitrate + NADP+ ⇌ 2-Oxoglutarate + CO2 + NADPH  (cytosol)
   Genes: k141_253_54

12. 2-Oxogluterate dehydrogenase, EC 1.2.1.52, 1.2.4.2, 1.8.1.4, 2.3.1.61
   2-Oxoglutarate + CoA + NAD+ → CO2 + NADH + Succinyl-CoA  (cytosol)
   Genes: k141_203_13 or k141_265_36 or (k141_127_131 and k141_265_36) or (k141_127_133 and k141_265_36)

13. MNXR84838
   2-Oxoglutarate + CoA + 2 Oxidized ferredoxin → CO2 + 2 Reduced ferredoxin + H+ + Succinyl-CoA  (cytosol)
   Genes: k141_149_49 and k141_149_50

14. 2 oxoglutarate decarboxylase, EC 4.1.1.71
   2-Oxoglutarate + H+ → CO2 + Succinic semialdehyde  (cytosol)
   Genes: k141_174_15 or k141_199_32

15. Aconitase (half-reaction A, Citrate hydro-lyase), EC 4.2.1.3
   Citrate ⇌ Cis-Aconitate + H2O  (cytosol)
   Genes: k141_253_53

16. Succinate dehydrogenase, EC 1.3.5.1
   FADH2 + Fumarate → FAD + Succinate  (cytosol)
   Genes: k141_22_13 or k141_265_38

Genes: k141_253_53, k141_107_7, k141_107_8, k141_203_13, k141_265_36, k141_127_131, k141_127_133, k141_253_55, k141_265_38, k141_173_5, k141_221_7, k141_253_54, k141_149_49, k141_149_50, k141_284_112, k141_174_15, k141_199_32, k141_22_13, k141_265_33, k141_117_51, k141_117_52